SRR9220428.asm1 (Gibbons-Lab/2021_microbiome_course_data): Murein Recycling
Organism: an organism or community that the file does not name
38 reactions and 46 genes.
The model file names no subsystems; reactions are grouped by the subsystem or pathway that their identifiers have in BiGG, VMH, KEGG or MetaCyc, so a group may be only a fragment of its pathway.

- D-Alanyl-D-alanine + H2O -> 2 D-Alanine in the cytosol. D-alanine-D-alanine dipeptidase (EC 3.4.13.22), encoded by k141_145_13 or k141_30_13.
- H2O + Two disacharide linked murein units, tripeptide crosslinked tetrapeptide (A2pm->D-ala) (middle of chain) -> Two linked disacharide tetrapeptide and tripeptide murein units (uncrosslinked, middle of chain) in the periplasm. Murein D,D-endopeptidase (murein3px4p) (periplasm), encoded by k141_145_19 or k141_162_209 or k141_178_41 or k141_94_60 or k141_99_76 or k141_9_128 or k141_9_81.
- Two linked disacharide tetrapeptide and tripeptide murein units (uncrosslinked, middle of chain) -> N-Acetyl-D-glucosamine(anhydrous)N-Acetylmuramyl-tripeptide + N-Acetyl-D-glucosamine(anhydrous)N-Acetylmuramyl-tetrapeptide in the periplasm. Murein lytic transglycosylase (murein4p3p) (periplasm), encoded by k141_135_10 or k141_155_17 or k141_173_5 or k141_179_155 or k141_179_42 or k141_29_56 or k141_56_145 or k141_96_6.
- N-Acetyl-D-glucosamine(anhydrous)N-Acetylmuramyl-tripeptide + H2O -> L-alanine-D-glutamate-meso-2,6-diaminoheptanedioate + N-Acetyl-D-glucosamine(anhydrous)N-Acetylmuramic acid in the periplasm. N-Acetyl-D-glucosamine(anhydrous)N-Acetylmuramyl-tripeptide amidase (periplasm), encoded by k141_179_156 or k141_1_33 or k141_81_64 or k141_99_161.
- L-alanine-D-glutamate-meso-2,6-diaminoheptanedioate [periplasm] + ATP [cytosol] + H2O [cytosol] -> L-alanine-D-glutamate-meso-2,6-diaminoheptanedioate [cytosol] + ADP [cytosol] + H+ [cytosol] + Phosphate [cytosol]. Tripeptide (LalaDgluMdap) transport via ABC system (periplasm), encoded by k141_9_130 or k141_9_131 or k141_9_132 or k141_9_133 or (k141_9_130 and k141_9_131 and k141_9_132 and k141_9_133) or (k141_106_19 and k141_171_27 and k141_171_28 and k141_171_29 and k141_171_30) or (k141_171_27 and k141_171_28 and k141_171_29 and k141_171_30 and k141_171_31).
- L-alanine-D-glutamate-meso-2,6-diaminoheptanedioate + H2O -> Meso-2,6-Diaminoheptanedioate + L-alanine-D-glutamate in the cytosol. L-alanyl-gamma-D-glutamyl-meso-diaminopimelate hydrolase, encoded by k141_106_23.
- L-alanine-D-glutamate <-> L-alanine-L-glutamate in the cytosol. L-alanyl-gamma-glutamate epimerase (EC 5.1.1.20), encoded by k141_106_24.
- L-alanine-L-glutamate + H2O -> L-Alanine + L-Glutamate in the cytosol. L-alanyl-gamma-L-glutamate peptidase (EC 3.4.13.18), encoded by k141_121_17 or k141_1_121 or k141_81_2.
- L-alanine-D-glutamate-meso-2,6-diaminoheptanedioate + ATP + UDP-N-acetylmuramate -> ADP + H+ + Phosphate + UDP-N-acetylmuramoyl-L-alanyl-D-gamma-glutamyl-meso-2,6-diaminopimelate in the cytosol. UDP-N-acetylmuramate:L-alanyl-gamma-D-glutamyl-meso-diaminopimelate ligase, encoded by k141_1_95.
- N-Acetyl-D-glucosamine(anhydrous)N-Acetylmuramic acid [periplasm] + H+ [periplasm] -> N-Acetyl-D-glucosamine(anhydrous)N-Acetylmuramic acid [cytosol] + H+ [cytosol]. GlcNAc-anhMurNAc transport in via proton symport (periplasm), encoded by k141_152_46.
- N-Acetyl-D-glucosamine(anhydrous)N-Acetylmuramic acid + H2O -> N-Acetyl-D-glucosamine + 1,6-anhydrous-N-Acetylmuramate in the cytosol. N-Acetyl-D-glucosamine(anhydrous)N-Acetylmuramyl beta -1,4-N-acetylglucosaminidase, encoded by k141_152_11 or k141_29_46.
- N-Acetyl-D-glucosamine + ATP -> N-Acetyl-D-glucosamine 6-phosphate + ADP + H+ in the cytosol. N-acetylglucosamine kinase (EC 2.7.1.59), encoded by k141_29_34.
- 1,6-anhydrous-N-Acetylmuramate + ATP + H2O -> N-acetylmuramate 6-phosphate + ADP + H+ in the cytosol. 1,6-anhydrous-N-Acetylmuramate kinase, encoded by k141_94_75.
- N-Acetyl-D-glucosamine(anhydrous)N-Acetylmuramyl-tripeptide [periplasm] + H+ [periplasm] -> N-Acetyl-D-glucosamine(anhydrous)N-Acetylmuramyl-tripeptide [cytosol] + H+ [cytosol]. GlcNAc-anhMurNAc tripeptide transport in via proton symport (periplasm), encoded by k141_152_46.
- N-Acetyl-D-glucosamine(anhydrous)N-Acetylmuramyl-tripeptide + H2O -> L-alanine-D-glutamate-meso-2,6-diaminoheptanedioate + N-Acetyl-D-glucosamine(anhydrous)N-Acetylmuramic acid in the cytosol. N-Acetyl-D-glucosamine(anhydrous)N-Acetylmuramyl-tripeptide amidase, encoded by k141_179_156 or k141_56_31.
- N-Acetyl-D-glucosamine(anhydrous)N-Acetylmuramyl-tripeptide + H2O -> N-Acetyl-D-glucosamine + 1,6-anhydrous-N-Acetylmuramyl-tripeptide in the cytosol. N-Acetyl-D-glucosamine(anhydrous)N-Acetylmuramyl-tripeptide beta -1,4-N-acetylglucosaminidase, encoded by k141_152_11 or k141_29_46.
- 1,6-anhydrous-N-Acetylmuramyl-tripeptide + H2O -> L-alanine-D-glutamate-meso-2,6-diaminoheptanedioate + 1,6-anhydrous-N-Acetylmuramate in the cytosol. Anhydrous-N-Acetylmuramyl-tripeptide amidase, encoded by k141_179_156 or k141_56_31.
- N-Acetyl-D-glucosamine(anhydrous)N-Acetylmuramyl-tetrapeptide + H2O -> L-alanine-D-glutamate-meso-2,6-diaminoheptanedioate-D-alanine + N-Acetyl-D-glucosamine(anhydrous)N-Acetylmuramic acid in the periplasm. N-Acetyl-D-glucosamine(anhydrous)N-Acetylmuramyl-tetrapeptide amidase (periplasm), encoded by k141_179_156 or k141_1_33 or k141_81_64 or k141_99_161.
- L-alanine-D-glutamate-meso-2,6-diaminoheptanedioate-D-alanine + H2O -> L-alanine-D-glutamate-meso-2,6-diaminoheptanedioate + D-Alanine in the periplasm. Tetrapeptide L,D-carboxypeptidase (periplasm), encoded by k141_9_128.
- L-alanine-D-glutamate-meso-2,6-diaminoheptanedioate-D-alanine [periplasm] + ATP [cytosol] + H2O [cytosol] -> L-alanine-D-glutamate-meso-2,6-diaminoheptanedioate-D-alanine [cytosol] + ADP [cytosol] + H+ [cytosol] + Phosphate [cytosol]. Tetrapeptide (LalaDgluMdapDala) transport via ABC system (periplasm), encoded by k141_9_130 or k141_9_131 or k141_9_132 or k141_9_133 or (k141_171_27 and k141_171_28 and k141_171_29 and k141_171_30) or (k141_9_130 and k141_9_131 and k141_9_132 and k141_9_133) or (k141_171_27 and k141_171_28 and k141_171_29 and k141_171_30 and k141_171_31).
- L-alanine-D-glutamate-meso-2,6-diaminoheptanedioate-D-alanine + H2O -> L-alanine-D-glutamate-meso-2,6-diaminoheptanedioate + D-Alanine in the cytosol. Tetrapeptide L,D-carboxypeptidase, encoded by k141_135_9.
- L-alanine-D-glutamate-meso-2,6-diaminoheptanedioate-D-alanine + ATP + UDP-N-acetylmuramate -> ADP + H+ + Phosphate + UDP-N-acetylmuramoyl-L-alanyl-D-gamma-glutamyl-meso-2,6-diaminopimelate-D-alanine in the cytosol. UDP-N-acetylmuramate:L-alanyl-gamma-D-glutamyl-meso-diaminopimelate-D-alanine ligase, encoded by k141_1_95.
- H2O + UDP-N-acetylmuramoyl-L-alanyl-D-gamma-glutamyl-meso-2,6-diaminopimelate-D-alanine -> D-Alanine + UDP-N-acetylmuramoyl-L-alanyl-D-gamma-glutamyl-meso-2,6-diaminopimelate in the cytosol. UDP-N-acetylmuramoyl-L-alanyl-D-gamma-glutamyl-meso-2,6-diaminopimelate-D-alanine L,D-carboxypeptidase, encoded by k141_135_9.
- N-Acetyl-D-glucosamine(anhydrous)N-Acetylmuramyl-tetrapeptide + H2O -> D-Alanine + N-Acetyl-D-glucosamine(anhydrous)N-Acetylmuramyl-tripeptide in the periplasm. N-Acetyl-D-glucosamine(anhydrous)N-Acetylmuramyl-tetrapeptide L,D-carboxypeptidase (periplasmic), encoded by k141_9_128.
- N-Acetyl-D-glucosamine(anhydrous)N-Acetylmuramyl-tetrapeptide [periplasm] + H+ [periplasm] -> N-Acetyl-D-glucosamine(anhydrous)N-Acetylmuramyl-tetrapeptide [cytosol] + H+ [cytosol]. GlcNAc-anhMurNAc tetrapeptide transport in via proton symport (periplasm), encoded by k141_152_46.
- N-Acetyl-D-glucosamine(anhydrous)N-Acetylmuramyl-tetrapeptide + H2O -> L-alanine-D-glutamate-meso-2,6-diaminoheptanedioate-D-alanine + N-Acetyl-D-glucosamine(anhydrous)N-Acetylmuramic acid in the cytosol. N-Acetyl-D-glucosamine(anhydrous)N-Acetylmuramyl-tetrapeptide amidase, encoded by k141_179_156 or k141_56_31.
- N-Acetyl-D-glucosamine(anhydrous)N-Acetylmuramyl-tetrapeptide + H2O -> D-Alanine + N-Acetyl-D-glucosamine(anhydrous)N-Acetylmuramyl-tripeptide in the cytosol. N-Acetyl-D-glucosamine(anhydrous)N-Acetylmuramyl-tetrapeptide L,D-carboxypeptidase, encoded by k141_135_9.
- N-Acetyl-D-glucosamine(anhydrous)N-Acetylmuramyl-tetrapeptide + H2O -> N-Acetyl-D-glucosamine + 1,6-anhydrous-N-Acetylmuramyl-tetrapeptide in the cytosol. N-Acetyl-D-glucosamine(anhydrous)N-Acetylmuramyl-tetrapeptide beta -1,4-N-acetylglucosaminidase, encoded by k141_152_11 or k141_29_46.
- 1,6-anhydrous-N-Acetylmuramyl-tetrapeptide + H2O -> L-alanine-D-glutamate-meso-2,6-diaminoheptanedioate-D-alanine + 1,6-anhydrous-N-Acetylmuramate in the cytosol. Anhydrous-N-Acetylmuramyl-tetrapeptide amidase, encoded by k141_179_156 or k141_56_31.
- 1,6-anhydrous-N-Acetylmuramyl-tetrapeptide + H2O -> D-Alanine + 1,6-anhydrous-N-Acetylmuramyl-tripeptide in the cytosol. Anhydrous-N-Acetylmuramyl-tetrapeptide L,D-carboxypeptidase, encoded by k141_135_9.
- H2O + Two disacharide linked murein units, pentapeptide crosslinked tetrapeptide (A2pm->D-ala) (middle of chain) -> Two linked disacharide pentapeptide and tetrapeptide murein units (uncrosslinked, middle of chain) in the periplasm. Murein D,D-endopeptidase (murein5px4p) (periplasm), encoded by k141_145_19 or k141_162_209 or k141_178_41 or k141_94_60 or k141_99_76 or k141_9_128 or k141_9_81.
- H2O + Three disacharide linked murein units (tetrapeptide crosslinked tetrapeptide (A2pm->D-ala) & tetrapeptide corsslinked tetrapeptide (A2pm->D-ala)) (middle of chain) -> Three disacharide linked murein units (tetrapeptide crosslinked tetrapeptide (A2pm->D-ala), one uncrosslinked tetrapaptide) (middle of chain) in the periplasm. Murein D,D-endopeptidase (murein4px4px4p) (periplasm), encoded by k141_145_19 or k141_162_209 or k141_178_41 or k141_94_60 or k141_99_76 or k141_9_128 or k141_9_81.
- Three disacharide linked murein units (tetrapeptide crosslinked tetrapeptide (A2pm->D-ala), one uncrosslinked tetrapaptide) (middle of chain) -> N-Acetyl-D-glucosamine(anhydrous)N-Acetylmuramyl-tetrapeptide + Two disacharide linked murein units, tetrapeptide corsslinked tetrapeptide (A2pm->D-ala) (middle of chain) in the periplasm. Murein lytic transglycosylase (murein4px4p4p) (periplasm), encoded by k141_135_10 or k141_155_17 or k141_173_5 or k141_179_155 or k141_179_42 or k141_29_56 or k141_56_145 or k141_96_6.
- H2O + Two disacharide linked murein units, tetrapeptide corsslinked tetrapeptide (A2pm->D-ala) (middle of chain) -> Two linked disacharide tetrapeptide murein units (uncrosslinked, middle of chain) in the periplasm. Murein D,D-endopeptidase (murein4px4p) (periplasm), encoded by k141_145_19 or k141_162_209 or k141_178_41 or k141_94_60 or k141_99_76 or k141_9_128 or k141_9_81.
- Two linked disacharide tetrapeptide murein units (uncrosslinked, middle of chain) -> 2 N-Acetyl-D-glucosamine(anhydrous)N-Acetylmuramyl-tetrapeptide in the periplasm. Murein lytic transglycosylase (murein4p4p) (periplasm), encoded by k141_135_10 or k141_155_17 or k141_173_5 or k141_179_155 or k141_179_42 or k141_29_56 or k141_56_145 or k141_96_6.
- H2O + Two disacharide linked murein units, tripeptide crosslinked tripeptide (A2pm->A2pm) (middle of chain) -> Two linked disacharide tripeptide murein units (uncrosslinked, middle of chain) in the periplasm. Murein L,D-endopeptidase (murein3px3p) (periplasm), encoded by k141_178_134 or k141_178_41 or k141_99_213 or k141_99_76.
- Two linked disacharide tripeptide murein units (uncrosslinked, middle of chain) -> 2 N-Acetyl-D-glucosamine(anhydrous)N-Acetylmuramyl-tripeptide in the periplasm. Murein lytic transglycosylase (murein3p3p) (periplasm), encoded by k141_135_10 or k141_155_17 or k141_173_5 or k141_179_155 or k141_179_42 or k141_29_56 or k141_56_145 or k141_96_6.
- H2O + Two disacharide linked murein units, pentapeptide corsslinked tripeptide (A2pm->A2pm) (middle of chain) -> Two linked disacharide pentapeptide and tripeptide murein units (uncrosslinked, middle of chain) in the periplasm. Murein L,D-endopeptidase (murein5px3p) (periplasm), encoded by k141_178_134 or k141_178_41 or k141_99_213 or k141_99_76.

Genes: k141_9_130, k141_9_131, k141_9_132, k141_9_133, k141_106_19, k141_171_27, k141_171_28, k141_171_29, k141_171_30, k141_171_31, k141_135_9, k141_9_128, k141_29_34, k141_179_156, k141_56_31, k141_1_33, k141_81_64, k141_99_161, k141_152_11, k141_29_46, k141_152_46, k141_145_13, k141_30_13, k141_106_24, k141_94_75, k141_106_23, k141_121_17, k141_1_121, k141_81_2, k141_145_19, k141_162_209, k141_178_41, k141_94_60, k141_99_76, k141_9_81, k141_178_134, k141_99_213, k141_135_10, k141_155_17, k141_173_5, k141_179_155, k141_179_42, k141_29_56, k141_56_145, k141_96_6, k141_1_95